Path2Models BMID000000142122: Tropane, piperidine and pyridine alkaloid biosynthesis
Organism: Desulfurococcus fermentans DSM 16532
2 reactions and 1 gene.
The model assigns no subsystems; reactions are grouped by the KEGG pathway of their KEGG reaction, so a group may be only a fragment of its pathway. Arrows are two-way because the pipeline did not curate directions.

1. L-Phenylalanine:2-oxoglutarate aminotransferase (MNXR32168_i), EC 2.6.1.1, 2.6.1.24, 2.6.1.42, 2.6.1.5, 2.6.1.57, 2.6.1.58, 2.6.1.60, 2.6.1.7, 2.6.1.9
   2-oxoglutarate + L-phenylalanine ⇌ keto-phenylpyruvate + L-glutamate  (intracellular)
   Genes: DESFE_RS02945

2. L-phenylalanine:pyruvate aminotransferase (MNXR8072_i), EC 2.6.1.58
   pyruvate + L-phenylalanine ⇌ keto-phenylpyruvate + L-alanine zwitterion  (intracellular)
   Genes: DESFE_RS02945